Exchange and demand reactions in Eubacterium sp. CAG:180
Subsystem of 1262882.0 (lanl/friendlyNets), a genome-scale metabolic model of Eubacterium sp. CAG:180. It holds 91 reactions.

Boundary reactions, extracellular space, both ways: L-methionine R-oxide; Pb; L-alanylglycine; ala-L-Thr-L; ala-L-glu-L; Salicin; L-Proline; Na+; Cd2+; Cbl; D-Allose; GLUM; D-Fructose; H+; Ca2+; Cu2+; L-Leucine; D-Mannitol; Cys-Gly; Maltose; K+; Gly-Met; Phosphate; L-Methionine; ala-L-asp-L; Sucrose; Melibiose; Dulcose; Gly-Phe; Spermidine; D-Methionine; N-Acetyl-D-glucosamine; Gly-Cys; Ursin; Putrescine; Gly-Gln; Riboflavin; Citrate; fe3; Sorbitol; D-Mannose; Fe2+; Gly-Tyr; Co2+; L-Methionine S-oxide; Hg2+; Ala-Leu; gly-asp-L; D-Glucose; TRHL; gly-pro-L; Gly-Leu; L-Isoleucine; BIOT; Vitamin B12; gly-glu-L; Ala-Gln; Uracil; met-L-ala-L; L-Valine; gly-asn-L; Ala-His; Calomide; H2O; Mg; O2; CO2; Enterobactin; Fe-enterochlin.
Boundary reactions, cytosol, leaves the system: Biomass; glycogen(n-1); S-Adenosyl-4-methylthio-2-oxobutanoate.
Boundary reactions, extracellular space, enters the system: L-Lysine; NADP; Thiamin; Mn2+; Folate; dATP; L-Tryptophan; AMP; GSH; TTP; Zn2+; CoA; GTP; 8-Amino-7-oxononanoate; Heme; Cl-; S-Adenosyl-L-methionine; 1,2-Diacyl-sn-glycerol dioctadecanoyl.
Boundary reactions, extracellular space, leaves the system: 7-8-Diaminononanoate.